One subsystem of iCN718 strain model 480119.5, a genome-scale metabolic model of Acinetobacter baumannii strain 480119.5: 41 reactions and 28 genes.

1. 5'-nucleotidase (AMP), EC 3.1.3.5
   AMP C10H12N5O7P + H2O → Adenosine + Phosphate  (cytosol)
   Genes: ABAYE1047 or ABAYE1886

2. Adenosine deaminase, EC 3.5.4.4
   Adenosine + H2O + H+ → Inosine + Ammonium  (cytosol)
   Genes: ABAYE2601 or ABAYE3101

3. 5'-nucleotidase (dAMP), EC 3.1.3.5, 3.1.3.89
   DAMP C10H12N5O6P + H2O ⇌ Deoxyadenosine + Phosphate  (cytosol)
   Genes: ABAYE1047 or ABAYE1886

4. Deoxyadenosine deaminase, EC 3.5.4.4
   Deoxyadenosine + H2O + H+ ⇌ Deoxyinosine + Ammonium  (cytosol)
   Genes: ABAYE2601 or ABAYE3101

5. Nucleoside diphosphate kinase  ATPIDP, EC 2.7.4.6
   ATP C10H12N5O13P3 + IDP C10H11N4O11P2 ⇌ ADP C10H12N5O10P2 + ITP C10H11N4O14P3  (cytosol)
   Genes: ABAYE3267

6. Nucleoside triphosphate pyrophosphorylase (itp), EC 3.6.1.-, 3.6.1.8, 3.6.1.9
   H2O + ITP C10H11N4O14P3 → H+ + IMP + Diphosphate  (cytosol)
   Genes: ABAYE3179

7. 5'-nucleotidase (IMP), EC 3.1.3.5, 3.1.3.99
   H2O + IMP → Inosine + Phosphate  (cytosol)
   Genes: ABAYE1047 or ABAYE1886

8. Nucleoside-diphosphate kinase (ATP dIDP), EC 2.7.4.6
   ATP C10H12N5O13P3 + DIDP; 2'-deoxyinosine-5'-diphosphate(3-) ⇌ ADP C10H12N5O10P2 + DITP(4-)  (cytosol)
   Genes: ABAYE3267

9. Nucleoside triphosphate pyrophosphorylase (ditp), EC 3.6.1.-, 3.6.1.66
   DITP(4-) + H2O → DIMP C10H12N4O7P + H+ + Diphosphate  (cytosol)
   Genes: ABAYE3179

10. GTP diphosphokinase, EC 2.7.6.5
   ATP C10H12N5O13P3 + GTP C10H12N5O14P3 → AMP C10H12N5O7P + Guanosine 3'-diphosphate 5'-triphosphate + H+  (cytosol)
   Genes: ABAYE3181

11. Guanosine-3',5'-bis(diphosphate) 3'-diphosphatase, EC 3.1.7.2
   H2O + Guanosine 3',5'-bis(diphosphate) ⇌ GDP C10H12N5O11P2 + Diphosphate  (cytosol)
   Genes: ABAYE0310

12. Adenylate kinase, EC 2.7.4.3
   AMP C10H12N5O7P + ATP C10H12N5O13P3 ⇌ 2 ADP C10H12N5O10P2  (cytosol)
   Genes: ABAYE2767

13. Ribonucleoside-diphosphate reductase (ADP), EC 1.17.4.1
   ADP C10H12N5O10P2 + Reduced thioredoxin → DADP C10H12N5O9P2 + H2O + Oxidized thioredoxin  (cytosol)
   Genes: ABAYE3065 and ABAYE3067

14. Nucleoside-diphosphate kinase (ATP:dADP), EC 2.7.4.6
   ATP C10H12N5O13P3 + DADP C10H12N5O9P2 ⇌ ADP C10H12N5O10P2 + DATP C10H12N5O12P3  (cytosol)
   Genes: ABAYE3267

15. Guanylate kinase  GMPdATP, EC 2.7.4.8
   DATP C10H12N5O12P3 + GMP C10H12N5O8P ⇌ DADP C10H12N5O9P2 + GDP C10H12N5O11P2  (cytosol)
   Genes: ABAYE0312

16. Deoxyadenylate kinase, EC 2.7.4.11, 2.7.4.13, 2.7.4.3
   ATP C10H12N5O13P3 + DAMP C10H12N5O6P ⇌ ADP C10H12N5O10P2 + DADP C10H12N5O9P2  (cytosol)
   Genes: ABAYE2767

17. Nucleoside-diphosphate kinase (ATP:GDP), EC 2.7.4.6
   ATP C10H12N5O13P3 + GDP C10H12N5O11P2 ⇌ ADP C10H12N5O10P2 + GTP C10H12N5O14P3  (cytosol)
   Genes: ABAYE3267

18. Ribonucleoside-diphosphate reductase (GDP), EC 1.17.4.1
   GDP C10H12N5O11P2 + Reduced thioredoxin → DGDP C10H12N5O10P2 + H2O + Oxidized thioredoxin  (cytosol)
   Genes: ABAYE3065 and ABAYE3067

19. Deoxyguanylate kinase (dGMP:ATP), EC 2.7.4.12, 2.7.4.13, 2.7.4.8
   ATP C10H12N5O13P3 + DGMP C10H12N5O7P ⇌ ADP C10H12N5O10P2 + DGDP C10H12N5O10P2  (cytosol)
   Genes: ABAYE0312

20. Nucleoside-diphosphate kinase (ATP:dGDP), EC 2.7.4.6
   ATP C10H12N5O13P3 + DGDP C10H12N5O10P2 ⇌ ADP C10H12N5O10P2 + DGTP C10H12N5O13P3  (cytosol)
   Genes: ABAYE3267

21. Nucleoside triphosphate tripolyhydrolase, EC 3.1.5.1
   DGTP C10H12N5O13P3 + H2O → Deoxyguanosine + Inorganic triphosphate  (cytosol)
   Genes: ABAYE0911

22. 5'-nucleotidase (dGMP), EC 3.1.3.5, 3.1.3.89
   DGMP C10H12N5O7P + H2O ⇌ Deoxyguanosine + Phosphate  (cytosol)
   Genes: ABAYE1047 or ABAYE1886

23. Nucleoside triphosphate pyrophosphorylase (dgtp), EC 3.6.1.-, 3.6.1.19, 3.6.1.9
   DGTP C10H12N5O13P3 + H2O → DGMP C10H12N5O7P + H+ + Diphosphate  (cytosol)
   Genes: ABAYE3179

24. ADPribose diphosphatase, EC 3.6.1.13
   ADPribose C15H21N5O14P2 + H2O → AMP C10H12N5O7P + 2 H+ + Alpha-D-Ribose 5-phosphate  (cytosol)
   Genes: ABAYE3519

25. Phosphoribosylpyrophosphate synthetase, EC 2.7.6.1
   ATP C10H12N5O13P3 + Alpha-D-Ribose 5-phosphate ⇌ AMP C10H12N5O7P + H+ + 5-Phospho-alpha-D-ribose 1-diphosphate  (cytosol)
   Genes: ABAYE1789 or ABAYE2981

26. Hypoxanthine phosphoribosyltransferase (Hypoxanthine), EC 2.4.2.8
   Hypoxanthine + 5-Phospho-alpha-D-ribose 1-diphosphate → IMP + Diphosphate  (cytosol)
   Genes: ABAYE3887

27. Xanthine phosphoribosyltransferase, EC 2.4.2.22, 2.4.2.8
   5-Phospho-alpha-D-ribose 1-diphosphate + Xanthine → Diphosphate + Xanthosine 5'-phosphate  (cytosol)
   Genes: ABAYE3887

28. 5'-nucleotidase (XMP), EC 3.1.3.5
   H2O + Xanthosine 5'-phosphate → Phosphate + Xanthosine  (cytosol)
   Genes: ABAYE1047 or ABAYE1886

29. Adenine phosphoribosyltransferase, EC 2.4.2.7, 2.4.2.8
   Adenine + 5-Phospho-alpha-D-ribose 1-diphosphate ⇌ AMP C10H12N5O7P + Diphosphate  (cytosol)
   Genes: ABAYE3887

30. Ap4A hydrolase, EC 3.6.1.41
   P1,P4-Bis(5'-adenosyl) tetraphosphate + H2O → 2 ADP C10H12N5O10P2 + 2 H+  (cytosol)
   Genes: ABAYE0491

31. Hypoxanthine dehydrogenase, EC 1.17.1.4
   H2O + Hypoxanthine + NAD+ ⇌ H+ + NADH + Xanthine  (cytosol)
   Genes: ABAYE1114 and ABAYE1115

32. Xanthine dehydrogenase, EC 1.17.1.4
   H2O + NAD+ + Xanthine ⇌ H+ + NADH + Urate C5H4N4O3  (cytosol)
   Genes: ABAYE1114 and ABAYE1115

33. Guanine deaminase, EC 3.5.4.3
   Guanine + H2O + H+ ⇌ Ammonium + Xanthine  (cytosol)
   Genes: ABAYE2396 or ABAYE3885

34. Polyphosphate phosphohydrolase
   Guanosine 3,5-bis(diphosphate) + H+ + Phosphate → Guanosine 3'-diphosphate 5'-triphosphate + H2O  (cytosol)
   Genes: ABAYE3154

35. Nucleoside triphosphate pyrophosphorylase (gtp), EC 3.6.1.-, 3.6.1.8, 3.6.1.9
   GTP C10H12N5O14P3 + H2O → GMP C10H12N5O8P + H+ + Diphosphate  (cytosol)
   Genes: ABAYE3179

36. 5'-nucleotidase (GMP), EC 3.1.3.5
   GMP C10H12N5O8P + H2O → Guanosine + Phosphate  (cytosol)
   Genes: ABAYE1047 or ABAYE1886

37. Nucleoside triphosphate pyrophosphorylase (xtp), EC 3.6.1.-, 3.6.1.66
   H2O + XTP → H+ + Diphosphate + Xanthosine 5'-phosphate  (cytosol)
   Genes: ABAYE3179

38. Phosphoribosylaminoimidazole carboxylase, EC 4.1.1.21
   5-amino-1-(5-phospho-D-ribosyl)imidazole + CO2 ⇌ 5-amino-1-(5-phospho-D-ribosyl)imidazole-4-carboxylate + H+  (cytosol)
   Genes: ABAYE1027

39. ATPB
   ATP C10H12N5O13P3 → ADP C10H12N5O10P2 + Phosphate  (cytosol)
   Genes: ABAYE3296

40. ATAH_1
   Allantoate + H2O + H+ ⇌ (-)-Ureidoglycolate + Urea CH4N2O  (cytosol)
   Genes: ABAYE2292 or ABAYE2344

41. Ureidoglycolate hydrolase, EC 3.5.1.116, 3.5.3.19
   H2O + 2 H+ + (-)-Ureidoglycolate → CO2 + Glyoxylate + 2 Ammonium  (cytosol)
   Genes: ABAYE0127

Genes: ABAYE1789, ABAYE2981, ABAYE2601, ABAYE3101, ABAYE1047, ABAYE1886, ABAYE0312, ABAYE3267, ABAYE3887, ABAYE0911, ABAYE3181, ABAYE0310, ABAYE2767, ABAYE3065, ABAYE3067, ABAYE3519, ABAYE0491, ABAYE1114, ABAYE1115, ABAYE0127, ABAYE2396, ABAYE3885, ABAYE3154, ABAYE3179, ABAYE1027, ABAYE3296, ABAYE2292, ABAYE2344

Subsystem: Purine metabolism